Pathway: Vancomycin resistance - Levilactobacillus brevis KB290
KEGG pathway lbk01502
Organism: Levilactobacillus brevis KB290 (Prokaryotes > Bacteria > Bacilli > Levilactobacillus)
Genes are placed on KEGG's reference pathway by orthology. The organism may not use every step.
Only part of this genome's gene assignments is listed here.
Class: Human Diseases > Drug resistance: antimicrobial

[Genes]
- LVISKB_1399: Phospho-N-acetylmuramoyl-pentapeptide-transferas e [K01000; EC 2.7.8.13]
- LVISKB_0524: Alanine racemase [K01775; EC 5.1.1.1]
